L-lysine degradation VI in an organism or community that the file does not name
Subsystem of Leptolyngbya_sp.O-77 (paromita98/RECONSTRUCTION-OF-GENOME-SCALE-METABOLIC-MODEL), a genome-scale metabolic model of an organism or community that the file does not name. It holds 3 reactions.

- PPi + alpha-Aminoadipoyl-C6-AMP => ATP + L-2-Aminoadipate in the cytosol. L-2-Aminoadipate-6-semialdehyde:NAD(P)+ 6-oxidoreductase (EC 1.2.1.31), no gene assigned. KEGG R03098; MetaNetX MNXR107947.
- H2O + NAD + 2-Aminoadipate 6-semialdehyde <=> 2 H+ + NADH + L-2-Aminoadipate in the cytosol. L-2-Aminoadipate-6-semialdehyde:NAD+ 6-oxidoreductase (EC 1.2.1.31), no gene assigned. KEGG R03102; MetaNetX MNXR95158.
- H2O + NADP + 2-Aminoadipate 6-semialdehyde <=> 2 H+ + NADPH + L-2-Aminoadipate in the cytosol. L-2-Aminoadipate-6-semialdehyde:NADP+ 6-oxidoreductase (EC 1.2.1.31), no gene assigned. KEGG R03103; MetaNetX MNXR107948.